AGORA 1.03 Bacteroides sp. 1_1_30: Pyruvate metabolism
Organism: Bacteroides sp. 1_1_30
14 reactions and 17 genes.

1. alcohol dehydrogenase (glycerol) (ALCD19), EC 1.1.1.21, 1.1.1.72
   D-Glyceraldehyde + H+ + NADH ⇌ Glycerol + NAD+  (cytosol)
   Genes: 457387.3.peg.2668 or 457387.3.peg.3764

2. alcohol dehydrogenase (butanol) (ALCD4), EC 1.1.1, 1.1.1.-
   butanol + NAD+ ⇌ Butanal + H+ + NADH  (cytosol)
   Genes: 457387.3.peg.4088

3. D-Lactate dehydrogenase irreversible (D_LACD)
   2 Ferricytochrome c + (R)-lactate → 2 Ferrocytochrome C + 2 H+ + pyruvate  (cytosol)
   Genes: 457387.3.peg.4026

4. D-Lactate Dehydrogenase (LDH_D), EC 1.1.1.28
   (R)-lactate + NAD+ ⇌ H+ + NADH + pyruvate  (cytosol)
   Genes: 457387.3.peg.4026

5. pyruvate formate lyase (PFL), EC 2.3.1.54
   CoA + pyruvate → Acetyl-CoA + Formate  (cytosol)
   Genes: 457387.3.peg.2830 and 457387.3.peg.2831 and 457387.3.peg.598

6. Acetyl-CoA:carbon-dioxide ligase (ADP-forming) (ACCOACL)
   Acetyl-CoA + Carboxybiotin-carboxyl-carrier protein → Holocarboxylase (biotin covalent bound to Lys residue of apoC) + Malonyl-CoA  (cytosol)
   Genes: 457387.3.peg.1343 or 457387.3.peg.3169

7. Pyruvate-flavodoxin oxidoreductase (EC 1.2.7.-) (POR4)
   Acetyl-CoA + CO2 + Reduced ferredoxin ⇌ CoA + Oxidized ferredoxin + H+ + pyruvate  (cytosol)
   Genes: 457387.3.peg.4271

8. pyruvate oxidase (POX)
   H2O + pyruvate + Ubiquinone-8 → acetate + CO2 + Ubiquinol-8  (cytosol)
   Genes: 457387.3.peg.4225

9. acetate kinase (ACKr), EC 2.7.2.1, 2.7.2.15
   acetate + ATP ⇌ Acetyl phosphate + ADP  (cytosol)
   Genes: 457387.3.peg.5247

10. phosphotransacetylase (PTAr), EC 2.3.1.8
   Acetyl-CoA + phosphate ⇌ Acetyl phosphate + CoA  (cytosol)
   Genes: 457387.3.peg.5246

11. D-lactate dehydrogenase (LDH_D2)
   (R)-lactate + Ubiquinone-8 → pyruvate + Ubiquinol-8  (cytosol)
   Genes: 457387.3.peg.4026

12. Malic Enzyme (NADP) (ME2), EC 1.1.1.40
   (S)-malate(2-) + NADP+ → CO2 + NADPH + pyruvate  (cytosol)
   Genes: 457387.3.peg.1290

13. Methylglyoxal Synthase (MGSA), EC 4.2.3.3
   Dihydroxyacetone phosphate → methylglyoxal + phosphate  (cytosol)
   Genes: 457387.3.peg.1094 or 457387.3.peg.3206

14. Lactoylglutathione Lyase (LGTHL), EC 4.4.1.5
   Reduced glutathione + methylglyoxal → (R)-S-lactoylglutathionate(1-)  (cytosol)
   Genes: 457387.3.peg.4021